A KEGG organism pathway
Organism: Thermobifida fusca (Prokaryotes > Bacteria > Actinomycetota > Thermobifida)
The steps and any description are KEGG's general ones. This genome's genes are matched to them by orthology.

## Reaction sequence 1 (genes listed for only part of it)
Step 1: Sulfate => Adenylyl sulfate. ATP + Sulfate <=> Diphosphate + Adenylyl sulfate (R00529, EC 2.7.7.4). Catalysed by sulfate adenylyltransferase subunit 1: Tfu_0420; sulfate adenylyltransferase subunit 2: Tfu_0419; sulfate adenylyltransferase: Tfu_0425.
Step 2: Adenylyl sulfate => 3'-Phosphoadenylyl sulfate. Reaction R00509. No gene is listed for this step.
Step 3: 3'-Phosphoadenylyl sulfate => Sulfite. Thioredoxin + 3'-Phosphoadenylyl sulfate <=> Thioredoxin disulfide + Sulfite + Adenosine 3',5'-bisphosphate (R02021, EC 1.8.4.8). Catalysed by phosphoadenosine phosphosulfate reductase: Tfu_1889.
Step 4: Sulfite => Hydrogen sulfide. Hydrogen sulfide + 6 Oxidized ferredoxin + 3 H2O <=> Sulfite + 6 Reduced ferredoxin + 6 H+ (R00859, EC 1.8.7.1). Catalysed by sulfite reductase (ferredoxin): Tfu_1888.

## Other genes on the map
  Tfu_0149: thiosulfate dehydrogenase (quinone) large subunit [K16937; EC 1.8.5.2]

Name of this pathway: Sulfur cycle - Thermobifida fusca
KEGG pathway tfu01320
Class: Pathway map
